One subsystem of AGORA2 Streptococcus mutans NLML9, a genome-scale metabolic model of Streptococcus mutans NLML9, version 2.01: 19 reactions and 19 genes.

reaction | equation | compartment | EC | gene rule | PMID
acetylglutamate kinase | N-acetyl-L-glutamate(2-) + ATP -> N-acetyl-L-gamma-glutamyl phosphate(3-) + ADP | cytosol | 2.7.2.8 | 857127.3.9_19_1.peg | -
N-acetylornithine carbamoyltransferase | N(2)-acetyl-L-ornithine + Carbamoyl phosphate -> N-Acetyl-L-citrulline + phosphate | cytosol | 2.1.3.9 | SMU72_RS01565 or WP_002277916.1 | -
acetylornithine transaminase | N(2)-acetyl-L-ornithine + 2-Oxoglutarate <-> 2-acetamido-5-oxopentanoate + L-glutamate | cytosol | 2.6.1.11 | 857127.3.10_7.peg | -
glutamate 5-kinase | ATP + L-glutamate -> ADP + L-Glutamate 5-phosphate | cytosol | 2.7.2.11 | 857127.3.372.peg | -
Glutamate-5-semialdehyde dehydrogenase, reversible | L-Glutamate 5-phosphate + H+ + NADPH <-> L-Glutamate 5-semialdehyde + NADP+ + phosphate | cytosol | 1.2.1.41 | 857127.3.371.peg | -
Adenosylmethionine Decarboxylase | S-Adenosyl-L-methionine + H+ -> S-Adenosylmethioninamine + CO2 | cytosol | 4.1.1.50 | - | -
amidase | 4-Guanidinobutanamide + H2O -> 4-Guanidinobutanoate + Ammonium | cytosol | 3.5.1.4 | SMU72_RS02460 | -
L-Arginine:glycine amidinotransferase | 4-Aminobutanoate + L-arginine <-> 4-Guanidinobutanoate + Ornithine | cytosol | - | SMU72_RS02985 | -
amidase | H2O + 2-Phenylacetamide -> Ammonium + phenylacetate | cytosol | 3.5.1.4 | SMU72_RS02460 | -
amidase | Acetamide + H2O -> Acetate + Ammonium | cytosol | 3.5.1.4 | SMU72_RS02460 | -
amidase | Acrylamide + H2O -> acrylate + Ammonium | cytosol | 3.5.1.4 | SMU72_RS02460 | -
L-Erythro-4-Hydroxyglutamate:2-Oxoglutarate Aminotransferase | 2-Oxoglutarate + erythro-4-hydroxy-L-glutamate(1-) -> 4-hydroxy-2-oxoglutarate(2-) + L-glutamate | cytosol | 2.6.1.1 | SMU72_RS06565 or SMU72_RS09480 or SMU72_RS00415 or WP_002287865.1 | -
gamma-glutamyl-gamma aminobutyric acid dehydrogenase | gamma-glutamyl-gamma-butyraldehyde + H2O + NADP+ <-> gamma-glutamyl-gamma aminobutyric acid + 2 H+ + NADPH | cytosol | 1.2.1.- | WP_002264294.1 or SMU72_RS05030 | -
Gamma-glutamyl-gamma aminobutyric acid dehydrogenase, NAD | gamma-glutamyl-gamma-butyraldehyde + H2O + NAD+ <-> gamma-glutamyl-gamma aminobutyric acid + 2 H+ + NADH | cytosol | 1.2.1.- | WP_002264294.1 or SMU72_RS05030 | -
methylthioadenosine nucleosidase | 5-Methylthioadenosine + H2O -> 5-Methylthio-D-ribose + Adenine | cytosol | 3.2.2.16 | SMU72_RS01290 and SMU72_RS01290 | -
L-ProlineNADP+ 5-oxidoreductase | NADP+ + L-proline <-> 1-Pyrroline-5-carboxylate + 2 H+ + NADPH | cytosol | 1.5.1.2 | SMU72_RS08045 or WP_002287275.1 | -
L-ProlineNAD+ 5-Oxidoreductase | NAD+ + L-proline -> 1-Pyrroline-5-carboxylate + 2 H+ + NADH | cytosol | 1.5.1.2, 1.5.99.8 | WP_002287275.1 or SMU72_RS08045 | -
Spermidine:putrescine 4-aminobutyltransferase | Putrescine + Spermidine <-> trimethylenediaminium + Homospermidine | cytosol | - | WP_002265957.1 or SMU72_RS07075 | -
Putrescine:putrescine 4-aminobutyltransferase (ammonia-forming) | 2 Putrescine <-> Homospermidine + Ammonium | cytosol | - | SMU72_RS07075 or WP_002265957.1 | -

Subsystem: Arginine and proline metabolism